De Novo Triacylglycerol Biosynthesis TG(i-24:0/i-13:0/i-15:0) (SMP0108133, PW109174)

Organism: Rattus norvegicus
Category: Metabolic

Reactions and transport
1. NADH + Dihydroxyacetone phosphate + Hydrogen Ion => NAD + Glycerol 3-phosphate; catalysed by Glycerol-3-phosphate dehydrogenase [NAD(+)], cytoplasmic (Gpd1l)
2. Isotetracosanoyl-CoA + Glycerol 3-phosphate => Coenzyme A + LPA(i-24:0/0:0); catalysed by Glycerol-3-phosphate acyltransferase 2, mitochondrial (Gpat2)
3. Transport: LPA(i-24:0/0:0) [Mitochondrial Outer Membrane] => LPA(i-24:0/0:0) [Endoplasmic Reticulum Membrane]
4. LPA(i-24:0/0:0) + Isotridecanoyl-CoA => Coenzyme A + PA(i-24:0/i-13:0); catalysed by 1-acylglycerol-3-phosphate O-acyltransferase 1
5. Water + PA(i-24:0/i-13:0) => Phosphate + DG(i-24:0/i-13:0/0:0); catalysed by Lipin 2
6. Isopentadecanoyl-CoA + DG(i-24:0/i-13:0/0:0) => Coenzyme A + TG(i-24:0/i-13:0/i-15:0); catalysed by Diacylglycerol O-acyltransferase (Dgat1)

Linked pathways
Glycolysis via Dihydroxyacetone phosphate

Proteins
Glycerol-3-phosphate dehydrogenase [NAD(+)] (Gpd1l, D3ZAP9); Glycerol-3-phosphate acyltransferase 2, mitochondrial (Gpat2, D3ZI76); 1-acylglycerol-3-phosphate O-acyltransferase 1; Lipin 2; Diacylglycerol O-acyltransferase 1 (Dgat1, Q9ERM3)

Metabolites
Coenzyme A; DG(i-24:0/i-13:0/0:0); Dihydroxyacetone phosphate; Glycerol 3-phosphate; Hydrogen Ion; Isopentadecanoyl-CoA; Isotetracosanoyl-CoA; Isotridecanoyl-CoA; LPA(i-24:0/0:0); NAD; NADH; PA(i-24:0/i-13:0); Phosphate; TG(i-24:0/i-13:0/i-15:0); Water

Summary
A triglyceride (TG, triacylglycerol, TAG, or triacylglyceride) is an ester derived from glycerol and three fatty acids. Triglycerides are the main constituents of body fat in humans and other animals, as well as vegetable fat. They are also present in the blood to enable the bidirectional transference of adipose fat and blood glucose from the liver, and are a major component of human skin oils (Wikipedia). De novo biosynthesis of triglycerides is also known as the phosphatidic acid pathway, and it is mainly associated with the liver and adipose tissue. All membrane-localized enzymes are coloured dark green in the image. First, dihydroxyacetone phosphate (or glycerone phosphate) from glycolysis is used by the cytosolic enzyme glycerol-3-phosphate dehydrogenase [NAD(+)] to synthesize sn-glycerol 3-phosphate. Second, the mitochondrial outer membrane enzyme glycerol-3-phosphate acyltransferase esterifies an acyl-group to the sn-1 position of sn-glycerol 3-phosphate to form 1-acyl-sn-glycerol 3-phosphate (lysophosphatidic acid or LPA). The next three steps are localized to the endoplasmic reticulum membrane. The enzyme 1-acyl-sn-glycerol-3-phosphate acyltransferase converts LPA into phosphatidic acid (1,2-diacyl-sn-glycerol 3-phosphate) by esterifying an acyl-group to the sn-2 position of the glycerol backbone. Next, magnesium-dependent phosphatidate phosphatase catalyzes the conversion of phosphatidic acid into diacylglycerol. Last, the enzyme diacylglycerol O-acyltransferase synthesizes triacylglycerol from diacylglycerol and a fatty acyl-CoA.